One subsystem of YK0001 (franciscozorrilla/melanie_screen_GEMs), a genome-scale metabolic model of an organism or community that the file does not name: 4 reactions and 3 genes.
The model file names no subsystems; reactions are grouped by the subsystem or pathway that their identifiers have in BiGG, VMH, KEGG or MetaCyc, so a group may be only a fragment of its pathway.

reaction | equation | compartment | EC | gene rule | PMID
Nicotinamide ribonucleotide phosphohydrolase | H2O + NMN -> Phosphate + N Ribosylnicotinamide C11H15N2O5 | cytosol | 3.1.3.5 | NZ_CP059048_1_136 or NZ_CP059048_1_994 | -
Purine nucleoside phosphorylase | Phosphate + N Ribosylnicotinamide C11H15N2O5 <-> H+ + Nicotinamide + Alpha-D-Ribose 1-phosphate | cytosol | 2.4.2.1 | NZ_CP059048_1_883 | -
Nucleotide phosphatase | H+ + Nicotinate + Alpha-D-Ribose 1-phosphate -> Phosphate + Nicotinate D-ribonucleoside | cytosol | 2.4.2.1 | - | -
Nicotinate D-ribonucleotide synthase (ATP) | ATP + Nicotinate D-ribonucleoside -> ADP + H+ + Nicotinate D-ribonucleotide | cytosol | 2.7.1.173 | NZ_CP059048_1_136 or NZ_CP059048_1_994 | -

Genes: NZ_CP059048_1_136, NZ_CP059048_1_994, NZ_CP059048_1_883

Subsystem: NAD Metabolism